One subsystem of Aliivibrio_sp_A17_bc61_testmultiplegenomes (TheMEMOLab/SalmonMicrobialGenomeAtlas_SMGA), a genome-scale metabolic model of an organism or community that the file does not name: 20 reactions and 31 genes.

1. aldehyde dehydrogenase (aminoacetaldehyde, nad[c])
   Aminoacetaldehyde + Water + Nicotinamide adenine dinucleotide <=> Glycine + 2 proton + Nicotinamide adenine dinucleotide - reduced  (cytosol)
   Genes: Aliivibrio_sp._A17_bc61__testmultiplegenomes.RAST.CDS.1433

2. acetaldehyde dehydrogenase (acetylating), EC 1.2.1.10
   Acetaldehyde + Coenzyme A + Nicotinamide adenine dinucleotide <=> Acetyl-CoA + proton + Nicotinamide adenine dinucleotide - reduced  (cytosol)
   Genes: (Aliivibrio_sp._A17_bc61__testmultiplegenomes.RAST.CDS.2762 or Aliivibrio_sp._A17_bc61__testmultiplegenomes.RAST.CDS.2765 or Aliivibrio_sp._A17_bc61__testmultiplegenomes.RAST.CDS.877 or Aliivibrio_sp._A17_bc61__testmultiplegenomes.RAST.CDS.591) or Aliivibrio_sp._A17_bc61__testmultiplegenomes.RAST.CDS.591

3. Acetyl-CoA:carbon-dioxide ligase (ADP-forming)
   Acetyl-CoA + Carboxybiotin-carboxyl-carrier protein => Holocarboxylase (biotin covalent bound to Lys residue of apoC) + Malonyl-CoA  (cytosol)
   Genes: Aliivibrio_sp._A17_bc61__testmultiplegenomes.RAST.CDS.1722 and Aliivibrio_sp._A17_bc61__testmultiplegenomes.RAST.CDS.1448

4. phosphotransacetylase, EC 2.3.1.8
   Acetyl-CoA + hydrogenphosphate <=> Acetyl phosphate + Coenzyme A  (cytosol)
   Genes: Aliivibrio_sp._A17_bc61__testmultiplegenomes.RAST.CDS.488

5. acetate kinase, EC 2.7.2.1, 2.7.2.15
   Acetate + ATP <=> Acetyl phosphate + ADP  (cytosol)
   Genes: Aliivibrio_sp._A17_bc61__testmultiplegenomes.RAST.CDS.489 or Aliivibrio_sp._A17_bc61__testmultiplegenomes.RAST.CDS.3825

6. acylphosphatase (2), EC 3.6.1.7
   Acetyl phosphate + Water => Acetate + proton + hydrogenphosphate  (cytosol)
   Genes: Aliivibrio_sp._A17_bc61__testmultiplegenomes.RAST.CDS.1236

7. alcohol dehydrogenase (glycerol), EC 1.1.1.21, 1.1.1.72
   D-Glyceraldehyde + proton + Nicotinamide adenine dinucleotide - reduced <=> Glycerol + Nicotinamide adenine dinucleotide  (cytosol)
   Genes: Aliivibrio_sp._A17_bc61__testmultiplegenomes.RAST.CDS.2765 or Aliivibrio_sp._A17_bc61__testmultiplegenomes.RAST.CDS.2762 or Aliivibrio_sp._A17_bc61__testmultiplegenomes.RAST.CDS.591 or Aliivibrio_sp._A17_bc61__testmultiplegenomes.RAST.CDS.877

8. alcohol dehydrogenase Propanal
   proton + Nicotinamide adenine dinucleotide - reduced + Propanal <=> Nicotinamide adenine dinucleotide + 1-Propanol  (cytosol)
   Genes: Aliivibrio_sp._A17_bc61__testmultiplegenomes.RAST.CDS.2762 or Aliivibrio_sp._A17_bc61__testmultiplegenomes.RAST.CDS.2765 or Aliivibrio_sp._A17_bc61__testmultiplegenomes.RAST.CDS.877 or Aliivibrio_sp._A17_bc61__testmultiplegenomes.RAST.CDS.591

9. Lactaldehyde Dehydrogenase, EC 1.2.1.22
   Water + (S)-lactaldehyde + Nicotinamide adenine dinucleotide => 2 proton + L-lactate + Nicotinamide adenine dinucleotide - reduced  (cytosol)
   Genes: Aliivibrio_sp._A17_bc61__testmultiplegenomes.RAST.CDS.324

10. Malic Enzyme (NADP), EC 1.1.1.40
   L-malate + Nicotinamide adenine dinucleotide phosphate => Carbon dioxide + Nicotinamide adenine dinucleotide phosphate - reduced + Pyruvate  (cytosol)
   Genes: Aliivibrio_sp._A17_bc61__testmultiplegenomes.RAST.CDS.2026

11. 2-aceto-2-hydroxybutanoate synthase, EC 2.2.1.6
   2-Oxobutanoate + proton + Pyruvate => (S)-2-Aceto-2-hydroxybutanoate + Carbon dioxide  (cytosol)
   Genes: (Aliivibrio_sp._A17_bc61__testmultiplegenomes.RAST.CDS.2016 or Aliivibrio_sp._A17_bc61__testmultiplegenomes.RAST.CDS.2300 or Aliivibrio_sp._A17_bc61__testmultiplegenomes.RAST.CDS.2509) or (Aliivibrio_sp._A17_bc61__testmultiplegenomes.RAST.CDS.2301 or Aliivibrio_sp._A17_bc61__testmultiplegenomes.RAST.CDS.2015)

12. D-Lactate Dehydrogenase, EC 1.1.1.28
   D-lactate + Nicotinamide adenine dinucleotide <=> proton + Nicotinamide adenine dinucleotide - reduced + Pyruvate  (cytosol)
   Genes: Aliivibrio_sp._A17_bc61__testmultiplegenomes.RAST.CDS.734

13. pyruvate dehydrogenase, EC 1.2.1, 1.2.1.51, 1.2.4.1
   Coenzyme A + Nicotinamide adenine dinucleotide + Pyruvate => Acetyl-CoA + Carbon dioxide + Nicotinamide adenine dinucleotide - reduced  (cytosol)
   Genes: Aliivibrio_sp._A17_bc61__testmultiplegenomes.RAST.CDS.2056 or Aliivibrio_sp._A17_bc61__testmultiplegenomes.RAST.CDS.1935 or Aliivibrio_sp._A17_bc61__testmultiplegenomes.RAST.CDS.1932 or (Aliivibrio_sp._A17_bc61__testmultiplegenomes.RAST.CDS.1933 or Aliivibrio_sp._A17_bc61__testmultiplegenomes.RAST.CDS.1934)

14. pyruvate formate lyase, EC 2.3.1.54
   Coenzyme A + Pyruvate => Acetyl-CoA + Formate  (cytosol)
   Genes: Aliivibrio_sp._A17_bc61__testmultiplegenomes.RAST.CDS.1337 or Aliivibrio_sp._A17_bc61__testmultiplegenomes.RAST.CDS.4052

15. phosphoenolpyruvate carboxylase, reversible
   proton + Oxaloacetate + hydrogenphosphate <=> Carbon dioxide + Water + Phosphoenolpyruvate  (cytosol)
   Genes: Aliivibrio_sp._A17_bc61__testmultiplegenomes.RAST.CDS.2063

16. Dihydroxyacetone phosphotransferase, EC 2.7.1.121
   glycerone + Phosphoenolpyruvate => Dihydroxyacetone phosphate + Pyruvate  (cytosol)
   Genes: Aliivibrio_sp._A17_bc61__testmultiplegenomes.RAST.CDS.1670

17. Methylglyoxal Synthase, EC 4.2.3.3
   Dihydroxyacetone phosphate => methylglyoxal + hydrogenphosphate  (cytosol)
   Genes: Aliivibrio_sp._A17_bc61__testmultiplegenomes.RAST.CDS.1372

18. Lactoylglutathione Lyase, EC 4.4.1.5
   Reduced glutathione + methylglyoxal => (R)-S-lactoylglutathionate(1-)  (cytosol)
   Genes: Aliivibrio_sp._A17_bc61__testmultiplegenomes.RAST.CDS.602

19. Hydroxyacylglutathione Hydrolase, EC 3.1.2.6
   Water + (R)-S-lactoylglutathionate(1-) => Reduced glutathione + proton + D-lactate  (cytosol)
   Genes: Aliivibrio_sp._A17_bc61__testmultiplegenomes.RAST.CDS.1714

20. D-lactate dehydrogenase
   D-lactate + Ubiquinone-8 => Pyruvate + Ubiquinol-8  (cytosol)
   Genes: Aliivibrio_sp._A17_bc61__testmultiplegenomes.RAST.CDS.734

Genes: Aliivibrio_sp._A17_bc61__testmultiplegenomes.RAST.CDS.1433, Aliivibrio_sp._A17_bc61__testmultiplegenomes.RAST.CDS.2762, Aliivibrio_sp._A17_bc61__testmultiplegenomes.RAST.CDS.2765, Aliivibrio_sp._A17_bc61__testmultiplegenomes.RAST.CDS.877, Aliivibrio_sp._A17_bc61__testmultiplegenomes.RAST.CDS.591, Aliivibrio_sp._A17_bc61__testmultiplegenomes.RAST.CDS.1722, Aliivibrio_sp._A17_bc61__testmultiplegenomes.RAST.CDS.1448, Aliivibrio_sp._A17_bc61__testmultiplegenomes.RAST.CDS.2016, Aliivibrio_sp._A17_bc61__testmultiplegenomes.RAST.CDS.2300, Aliivibrio_sp._A17_bc61__testmultiplegenomes.RAST.CDS.2509, Aliivibrio_sp._A17_bc61__testmultiplegenomes.RAST.CDS.2301, Aliivibrio_sp._A17_bc61__testmultiplegenomes.RAST.CDS.2015, Aliivibrio_sp._A17_bc61__testmultiplegenomes.RAST.CDS.489, Aliivibrio_sp._A17_bc61__testmultiplegenomes.RAST.CDS.3825, Aliivibrio_sp._A17_bc61__testmultiplegenomes.RAST.CDS.1236, Aliivibrio_sp._A17_bc61__testmultiplegenomes.RAST.CDS.1670, Aliivibrio_sp._A17_bc61__testmultiplegenomes.RAST.CDS.1714, Aliivibrio_sp._A17_bc61__testmultiplegenomes.RAST.CDS.324, Aliivibrio_sp._A17_bc61__testmultiplegenomes.RAST.CDS.734, Aliivibrio_sp._A17_bc61__testmultiplegenomes.RAST.CDS.602, Aliivibrio_sp._A17_bc61__testmultiplegenomes.RAST.CDS.2026, Aliivibrio_sp._A17_bc61__testmultiplegenomes.RAST.CDS.1372, Aliivibrio_sp._A17_bc61__testmultiplegenomes.RAST.CDS.2056, Aliivibrio_sp._A17_bc61__testmultiplegenomes.RAST.CDS.1935, Aliivibrio_sp._A17_bc61__testmultiplegenomes.RAST.CDS.1932, Aliivibrio_sp._A17_bc61__testmultiplegenomes.RAST.CDS.1933, Aliivibrio_sp._A17_bc61__testmultiplegenomes.RAST.CDS.1934, Aliivibrio_sp._A17_bc61__testmultiplegenomes.RAST.CDS.1337, Aliivibrio_sp._A17_bc61__testmultiplegenomes.RAST.CDS.4052, Aliivibrio_sp._A17_bc61__testmultiplegenomes.RAST.CDS.2063, Aliivibrio_sp._A17_bc61__testmultiplegenomes.RAST.CDS.488

Subsystem: Pyruvate metabolism